One subsystem of AGORA2 Escherichia coli P0301904 3, a genome-scale metabolic model of Escherichia coli P0301904 3, version 2.01: 10 reactions and 14 genes.

- L-alanine <-> D-alanine in the cytosol. Alanine Racemase (EC 5.1.1.1), encoded by 1125647.3.1467.peg or 1125647.3.4649.peg. Rhea 20252; KEGG R00401; MetaNetX MNXR95693.
- 2 D-alanine + ATP -> ADP + D-Alanyl-D-alanine + H+ + phosphate in the cytosol. D-alanine--D-alanine ligase (EC 6.3.2.4), no gene assigned. MetaNetX MNXR614.
- D-alanine + FAD + H2O -> FADH2 + Ammonium + Pyruvate in the cytosol. D-Amino acid dehydrogenase (EC 1.4.99.1), encoded by ECP03019043_RS16605. MetaNetX MNXR82105.
- N(omega)-(L-Arginino)succinate <-> L-arginine + Fumarate in the cytosol. Argininosuccinate Lyase (EC 4.3.2.1), encoded by 1125647.3.1432_25.peg or 1125647.3.4551_26.peg. Rhea 24023; KEGG R01086; MetaNetX MNXR95948.
- L-aspartate + ATP + L-citrulline -> AMP + N(omega)-(L-Arginino)succinate + H+ + Diphosphate in the cytosol. Argininosuccinate Synthase (EC 6.3.4.5), encoded by 1125647.3.3725_23.peg. Rhea 10935; KEGG R01954; MetaNetX MNXR95949.
- L-aspartate + ATP + L-glutamine + H2O -> AMP + L-asparagine + L-glutamate + H+ + Diphosphate in the cytosol. Asparagine Synthase (Glutamine-Hydrolysing) (EC 6.3.5.4), encoded by 1125647.3.854_11.peg or 1125647.3.855_11.peg. Rhea 12231; KEGG R00578; MetaNetX MNXR96059.
- L-asparagine + H2O -> L-aspartate + Ammonium in the cytosol. L-Asparagine Amidohydrolase / Cyanoamino Acid Metabolism / Nitrogen Metabolism Ec:3.5.1.1 Ec:3.5.1.38, encoded by 1125647.3.2019_16.peg or 1125647.3.3361_15.peg. MetaNetX MNXR81754.
- L-aspartate + ATP + Ammonium -> AMP + L-asparagine + H+ + Diphosphate in the cytosol. asparagine synthetase (EC 6.3.1.1), encoded by 1125647.3.4337.peg. MetaNetX MNXR81756.
- L-aspartate -> Fumarate + Ammonium in the cytosol. L-aspartase (EC 4.3.1.1), encoded by ECP03019043_RS01575. Rhea 16604; KEGG R00490; MetaNetX MNXR96099.
- 2-Oxoglutarate + L-aspartate <-> L-glutamate + Oxaloacetate in the cytosol. Aspartate Transaminase (EC 2.6.1.1), encoded by 1125647.3.1176.peg or 1125647.3.4989.peg. Rhea 21827; KEGG R00355; MetaNetX MNXR96079.

Genes: 1125647.3.1467.peg, 1125647.3.4649.peg, 1125647.3.1432_25.peg, 1125647.3.4551_26.peg, 1125647.3.3725_23.peg, 1125647.3.854_11.peg, 1125647.3.855_11.peg, 1125647.3.4337.peg, ECP03019043_RS01575, 1125647.3.1176.peg, 1125647.3.4989.peg, ECP03019043_RS16605, 1125647.3.2019_16.peg, 1125647.3.3361_15.peg

Subsystem: Alanine and aspartate metabolism